# Sulfur metabolism - Enterobacter ludwigii EN-119
KEGG pathway elg00920
Organism: Enterobacter ludwigii EN-119 (Prokaryotes > Bacteria > Enterobacteria > Enterobacter)
The steps and any description are KEGG's general ones. This genome's genes are matched to them by orthology.
Class: Metabolism > Energy metabolism

## Assimilatory sulfate reduction, sulfate => H2S (module M00176, complete in this genome)
1) Sulfate <=> Adenylyl sulfate. ATP + Sulfate <=> Diphosphate + Adenylyl sulfate (R00529, EC 2.7.7.4). Catalysed by sulfate adenylyltransferase subunit 1: BH714_21900; sulfate adenylyltransferase subunit 2: BH714_21895.
2) Adenylyl sulfate => 3'-Phosphoadenylyl sulfate. ATP + Adenylyl sulfate <=> ADP + 3'-Phosphoadenylyl sulfate (R00509, EC 2.7.1.25). Catalysed by adenylylsulfate kinase: BH714_21905.
3) 3'-Phosphoadenylyl sulfate => Sulfite. Thioredoxin + 3'-Phosphoadenylyl sulfate <=> Thioredoxin disulfide + Sulfite + Adenosine 3',5'-bisphosphate (R02021, EC 1.8.4.8). Catalysed by phosphoadenosine phosphosulfate reductase: BH714_21880.
4) Sulfite <=> Hydrogen sulfide. Hydrogen sulfide + 3 NADP+ + 3 H2O <=> Sulfite + 3 NADPH + 3 H+ (R00858, EC 1.8.1.2). Catalysed by sulfite reductase (NADPH) flavoprotein alpha-component: BH714_21870; sulfite reductase (NADPH) hemoprotein beta-component: BH714_21875.

## Cysteine biosynthesis, serine => cysteine (module M00021, complete in this genome)
1) L-Serine => O-Acetyl-L-serine. L-Serine + Acetyl-CoA <=> O-Acetyl-L-serine + CoA (R00586, EC 2.3.1.30). Catalysed by serine O-acetyltransferase: BH714_10860, BH714_15815.
2) O-Acetyl-L-serine + Hydrogen sulfide => L-Cysteine. O-Acetyl-L-serine + Hydrogen sulfide <=> L-Cysteine + Acetate (R00897, EC 2.5.1.47). Catalysed by cysteine synthase: BH714_12405.

## Further reactions
- 3'-Phosphoadenylyl sulfate => Adenylyl sulfate. 3'-Phosphoadenylyl sulfate + H2O <=> Adenylyl sulfate + Orthophosphate (R00508, EC 3.1.3.7). Catalysed by 3'(2'), 5'-bisphosphate nucleotidase: BH714_16735.
- O-Succinyl-L-homoserine + Hydrogen sulfide => Succinate + L-Homocysteine. O-Succinyl-L-homoserine + Hydrogen sulfide <=> L-Homocysteine + Succinate (R01288, EC 2.5.1.48). Catalysed by cystathionine gamma-synthase: BH714_14580.
- Dimethyl sulfoxide => Dimethyl sulfide. Dimethyl sulfide + Menaquinone + H2O <=> Dimethyl sulfoxide + Menaquinol (R09501, EC 1.8.5.3). Catalysed by anaerobic dimethyl sulfoxide reductase subunit A: BH714_03500; anaerobic dimethyl sulfoxide reductase subunit B: BH714_03505, BH714_06325; anaerobic dimethyl sulfoxide reductase subunit C: BH714_03510.
- Thiosulfate => Sulfite. Thiosulfate + Cyanide ion <=> Sulfite + Thiocyanate (R01931, EC 2.8.1.1). Catalysed by thiosulfate/3-mercaptopyruvate sulfurtransferase: BH714_12920; thiosulfate sulfurtransferase: BH714_13840.
- L-Homoserine => O-Succinyl-L-homoserine. Succinyl-CoA + L-Homoserine <=> CoA + O-Succinyl-L-homoserine (R01777, EC 2.3.1.46). Catalysed by homoserine O-succinyltransferase/O-acetyltransferase: BH714_18910.
- Taurine => Sulfite. Taurine + 2-Oxoglutarate + Oxygen <=> Sulfite + Aminoacetaldehyde + Succinate + CO2 (R05320, EC 1.14.11.17). Catalysed by taurine dioxygenase: BH714_00500.
- Alkanesulfonate => Sulfite. Alkanesulfonate + Reduced FMN + Oxygen <=> Aldehyde + FMN + Sulfite + H2O (R07210, EC 1.14.14.5). Catalysed by FMN reductase: BH714_03695; alkanesulfonate monooxygenase: BH714_03685.
- Methanesulfonic acid => Sulfite. Methanesulfonic acid + Reduced FMN + Oxygen <=> FMN + Sulfite + H2O + Formaldehyde (R10206, EC 1.14.14.34, 1.14.14.5). Catalysed by FMN reductase: BH714_03695; alkanesulfonate monooxygenase: BH714_03685.

## Other genes on the map
- BH714_12450: thiosulfate transporter subunit [K02048]
- BH714_14680: sulfate transporter subunit [K23163]
- BH714_12445: sulfate ABC transporter permease subunit CysT [K02046]
- BH714_12440: sulfate ABC transporter permease subunit CysW [K02047]
- BH714_12435: sulfate/thiosulfate transporter subunit [K02045; EC 7.3.2.3]
- BH714_00485: taurine ABC transporter substrate-binding protein [K15551]
- BH714_00495: taurine transporter subunit [K15552]
- tauB (BH714_00490): taurine transporter ATP-binding subunit [K10831; EC 7.6.2.7]
- BH714_03690: aliphatic sulfonate ABC transporter substrate-binding protein [K15553]
- ssuC (BH714_03680): alkanesulfonate transporter permease subunit [K15554]
- BH714_03675: aliphatic sulfonates ABC transporter ATP-binding protein [K15555; EC 7.6.2.14]

## Modules complete in this genome
- Cysteine biosynthesis, serine => cysteine (M00021)
- Assimilatory sulfate reduction, sulfate => H2S (M00176)
